AGORA2 Acinetobacter baumannii OIFC099: Vitamin B12 metabolism
Organism: Acinetobacter baumannii OIFC099
13 reactions and 7 genes.

- ATP + Cobinamide + H+ ⇌ Adenosyl cobinamide + triphosphate(5-) in the cytosol. Cobinamide adenyltransferase (EC 2.5.1.17), no gene assigned.
- Adenosyl cobinamide + ATP → Adenosyl cobinamide phosphate + ADP + H+ in the cytosol. Adenosyl cobinamide kinase (EC 2.7.1.156), encoded by ACIN5099_RS20640.
- Adenosyl cobinamide phosphate + GTP + H+ → Adenosine-GDP-cobinamide + Diphosphate in the cytosol. Adenosyl cobinamide phosphate guanyltransferase (EC 2.7.1.156), encoded by 903930.3.3257_35.peg.
- Adenosine-GDP-cobinamide + N1-(alpha-D-ribosyl)-5,6-dimethylbenzimidazole → Adenosylcobalamin + GMP + H+ in the cytosol. Adenosylcobalamin 5-phosphate synthase (EC 3.1.3.73), encoded by 903930.3.3253_38.peg.
- Adenosyl cobinamide + GTP → Adenosyl cobinamide phosphate + GDP + H+ in the cytosol. Adenosyl cobinamide kinase (GTP) (EC 2.7.1.156), encoded by ACIN5099_RS20640.
- 2 S-Adenosyl-L-methionine + Coproporphyrinogen III → 2 CO2 + 2 5-Deoxyadenosine + 2 L-methionine + Protoporphyrinogen IX in the cytosol. Oxygen Independent coproporphyrinogen-III oxidase (EC 1.3.99.22), no gene assigned.
- 3 Fumarate + Protoporphyrinogen IX → Protoporphyrin + 3 Succinate in the cytosol. protoporphyrinogen oxidase (anaerobic) (EC 1.3.3.4), no gene assigned.
- ATP + Cob(I)yrinate a,c diamide + H+ → Adenosyl cobyrinate diamide + triphosphate(5-) in the cytosol. cob(I)yrinic acid a,c-diamide adenosyltransferase (EC 2.5.1.17), encoded by 903930.3.3452_30.peg.
- N1-(5-Phospho-alpha-D-ribosyl)-5,6-dimethylbenzimidazole + H2O → phosphate + N1-(alpha-D-ribosyl)-5,6-dimethylbenzimidazole in the cytosol. alpha-ribazole 5-phosphate phosphatase (EC 3.1.3.-), encoded by ACIN5099_RS20630.
- S-Adenosyl-L-methionine + Uroporphyrinogen III ⇌ S-Adenosyl-L-homocysteine + H+ + Precorrin 1 in the cytosol. S adenosyl L methionine uroporphyrinogen III C methyltransferase, encoded by ACIN5099_RS22345.
- S-Adenosyl-L-methionine + Precorrin 1 ⇌ S-Adenosyl-L-homocysteine + dihydrosirohydrochlorin in the cytosol. S adenosyl L methionine precorrin 1 C methyltransferase, encoded by ACIN5099_RS22345.
- dihydrosirohydrochlorin + NAD+ → H+ + NADH + sirohydrochlorin in the cytosol. sirohydrochlorin dehydrogenase (NAD) (EC 1.3.1.76, 2.1.1.107), encoded by 903930.3.3603_1_2.peg or 903930.3.3603_1_2.peg.
- Fe2+ + sirohydrochlorin → 3 H+ + Siroheme in the cytosol. sirohydrochlorin ferrochelatase (EC 2.1.1.107, 1.3.1.76, 4.99.1.4), encoded by ACIN5099_RS22345.